# Cardiolipin Biosynthesis CL(i-12:0/a-21:0/18:2(9Z,11Z)/i-12:0) (SMP0050420, PW051328)

Organism: Homo sapiens
Category: Disease

## Summary
Cardiolipin (CL) is an important component of the inner mitochondrial membrane where it constitutes about 20% of the total lipid composition. It is essential for the optimal function of numerous enzymes that are involved in mitochondrial energy metabolism. (Wikipedia) Cardiolipin biosynthesis occurs mainly in the mitochondria, but there also exists an alternative synthesis route for CDP-diacylglycerol that takes place in the endoplasmic reticulum. This second route may supplement this pathway. All membrane-localized enzymes are coloured dark green in the image. First, dihydroxyacetone phosphate (or glycerone phosphate) from glycolysis is used by the cytosolic enzyme glycerol-3-phosphate dehydrogenase [NAD(+)] to synthesize sn-glycerol 3-phosphate. Second, the mitochondrial outer membrane enzyme glycerol-3-phosphate acyltransferase esterifies an acyl-group to the sn-1 position of sn-glycerol 3-phosphate to form 1-acyl-sn-glycerol 3-phosphate (lysophosphatidic acid or LPA). Third, the enzyme 1-acyl-sn-glycerol-3-phosphate acyltransferase converts LPA into phosphatidic acid (PA or 1,2-diacyl-sn-glycerol 3-phosphate) by esterifying an acyl-group to the sn-2 position of the glycerol backbone. PA is then transferred to the inner mitochondrial membrane to continue cardiolipin synthesis. Fourth, magnesium-dependent phosphatidate cytidylyltransferase catalyzes the conversion of PA into CDP-diacylglycerol. Fifth, CDP-diacylglycerol--glycerol-3-phosphate 3-phosphatidyltransferase synthesizes phosphatidylglycerophosphate (PGP). Sixth, phosphatidylglycerophosphatase and protein-tyrosine phosphatase dephosphorylates PGP to form phosphatidylglycerol (PG). Last, cardiolipin synthase catalyzes the synthesis of cardiolipin by transferring a phosphatidyl group from a second CDP-diacylglycerol to PG. It requires a divalent metal cation cofactor. Newly synthesized cardiolipins undergo remodeling, a process carried out by the enzyme tafazzin. A mutated tafazzin gene disrupts this post-synthetic remodeling and causes Barth syndrome (BTHS), an X-linked human disease (PMID: 16973164). BTHS patients seem to lack acyl specificity and consequently, many potential cardiolipin species can exist (PMID: 16226238).

## Steps
1. NADH + Dihydroxyacetone phosphate + Hydrogen Ion => NAD + Glycerol 3-phosphate; enzyme: Glycerol-3-phosphate dehydrogenase [NAD(+)], cytoplasmic (GPD1)
2. Isododecanoyl-CoA + Glycerol 3-phosphate => Coenzyme A + LPA(i-12:0/0:0); enzyme: Glycerol-3-phosphate acyltransferase 1, mitochondrial (GPAM)
3. LPA(i-12:0/0:0) + Anteisoheneicosanoyl-CoA => Coenzyme A + PA(i-12:0/a-21:0); enzyme: 1-acyl-sn-glycerol-3-phosphate acyltransferase epsilon (AGPAT5)
4. Cytidine triphosphate + PA(i-12:0/a-21:0) => CDP-DG(i-12:0/a-21:0) + Pyrophosphate; enzyme: Phosphatidate cytidylyltransferase 2 (CDS2); EC 2.7.7.41
5. CDP-DG(i-12:0/a-21:0) + Glycerol 3-phosphate => Cytidine monophosphate + PGP(i-12:0/a-21:0); enzyme: CDP-diacylglycerol--glycerol-3-phosphate 3-phosphatidyltransferase, mitochondrial (PGS1); EC 2.7.8.5
6. Water + PGP(i-12:0/a-21:0) => Phosphate + PG(i-12:0/a-21:0); enzyme: Phosphatidylglycerophosphatase and protein-tyrosine phosphatase 1 (PTPMT1)
7. CDP-DG(18:2(9Z,11Z)/i-12:0) + PG(i-12:0/a-21:0) => Cytidine monophosphate + CL(i-12:0/a-21:0/18:2(9Z,11Z)/i-12:0); enzyme: Cardiolipin synthase (CRLS1)

## Linked pathways
Glycolysis via Dihydroxyacetone phosphate

## Proteins
Phosphatidate cytidylyltransferase 2 (CDS2, O95674); Cardiolipin synthase (CRLS1, Q9UJA2); CDP-diacylglycerol--glycerol-3-phosphate 3-phosphatidyltransferase, mitochondrial (PGS1, Q32NB8); Glycerol-3-phosphate acyltransferase 1, mitochondrial (GPAM, Q9HCL2); Glycerol-3-phosphate dehydrogenase [NAD(+)], cytoplasmic (GPD1, P21695); Phosphatidylglycerophosphatase and protein-tyrosine phosphatase 1 (PTPMT1, Q8WUK0); 1-acyl-sn-glycerol-3-phosphate acyltransferase epsilon (AGPAT5, Q9NUQ2)

## Metabolites
Anteisoheneicosanoyl-CoA; CDP-DG(18:2(9Z,11Z)/i-12:0); CDP-DG(i-12:0/a-21:0); CL(i-12:0/a-21:0/18:2(9Z,11Z)/i-12:0); Coenzyme A; Cytidine monophosphate; Cytidine triphosphate; Dihydroxyacetone phosphate; Glycerol 3-phosphate; Hydrogen Ion; Isododecanoyl-CoA; LPA(i-12:0/0:0); NAD; NADH; PA(i-12:0/a-21:0); PG(i-12:0/a-21:0); PGP(i-12:0/a-21:0); Phosphate; Pyrophosphate; Water

## References
PMID 16678169, PMID 21173190, PMID 22409430, PMID 18238778, PMID 16460752, PMID 24549054, PMID 7772607, PMID 14702039, PMID 17974005